Edwardsiella_ictaluri_Metacyc (JunGeng/Microbiota-D3): dTDP-N-acetylthomosamine biosynthesis
Organism: Edwardsiella ictaluri
4 reactions and 4 genes.

1. glucose-1-phosphate thymidylyltransferase;dTDP-glucose pyrophosphorylase (DTDPGLUCOSEPP-RXN), EC 2.7.7.24
   alpha-D-glucopyranose 1-phosphate + H+ + dTTP => dTDP-alpha-D-glucose + diphosphate  (system)
   Genes: rfbA

2. dTDP-glucose 4,6-dehydratase;dTDP-D-glucose 4,6-dehydratase;dTDP-glucose-4,6-dehydratase (DTDPGLUCDEHYDRAT-RXN), EC 4.2.1.46
   dTDP-alpha-D-glucose => dTDP-4-dehydro-6-deoxy-alpha-D-glucopyranose + H2O  (system)
   Genes: rfbB

3. dTDP-4-dehydro-6-deoxy-D-glucose transaminase (RFFTRANS-RXN), EC 2.6.1.59
   2-oxoglutarate + dTDP-4-amino-4,6-dideoxy-alpha-D-galactose <=> dTDP-4-dehydro-6-deoxy-alpha-D-glucopyranose + L-glutamate  (system)
   Genes: rffA

4. dTDP-4-amino-4,6-dideoxy-D-galactose acyltransferase (TDPFUCACTRANS-RXN), EC 2.3.1.210
   acetyl-CoA + dTDP-4-amino-4,6-dideoxy-alpha-D-galactose => coenzyme A + H+ + dTDP-4-acetamido-4,6-dideoxy-alpha-D-galactose  (system)
   Genes: rffC
   Evidence: PMID 16855251

Genes: rfbA, rfbB, rffA, rffC